1316413.3 (emmamglass/Bacterial_Pathogens_GENRE_Database): Amino sugar and nucleotide sugar metabolism
Organism: Streptococcus salivarius
13 reactions and 15 genes.
The model file names no subsystems; reactions are grouped by the subsystem or pathway that their identifiers have in BiGG, VMH, KEGG or MetaCyc, so a group may be only a fragment of its pathway.
The model names genes by KEGG entries, such as rmr:Rmar_0925. These are probably homologs, not this organism's own genes.

1. chitobiose N-acetylglucosaminohydrolase (rxn15005_c), EC 3.2.1.52
   Chitobiose + H2O ⇌ 2 N-Acetyl-beta-D-glucosamine  (cytosol)
   Genes: rmr:Rmar_0925 or fbe:FF125_09250

2. UDP-N-acetylmuramate:NADP+ oxidoreductase (rxn02285_c), EC 1.1.1.158, 1.3.1.98
   UDP-MurNAc + NADP ⇌ UDP-N-acetylglucosamine enolpyruvate + NADPH + H+  (cytosol)
   Genes: ssah:HSISS4_01435

3. UDP-N-acetylmuramate:NADP+ oxidoreductase (rxn02284_c), EC 1.1.1.158, 1.3.1.98
   UDP-MurNAc + NAD ⇌ NADH + H+ + UDP-N-acetylglucosamine enolpyruvate  (cytosol)
   Genes: ssah:HSISS4_01435

4. Protein-N(pai)-phosphohistidine:sugar N(pai)-phosphotransferase (rxn15746_c), EC 2.7.1.69
   N-Acetylmuramate + Protein N-pros-phosphohistidine ⇌ 2-acetamido-3-O-[(1R)-1-carboxylatoethyl]-2-deoxy-6-O-phosphonato-beta-D-glucopyranose + Protein histidine  (cytosol)
   Genes: abae:CL176_06725

5. Chitin Amidohydrolase (rxn09401_c), EC 3.5.1.41
   Chitin + H2O ⇌ Chitosan + Acetate + H+  (cytosol)
   Genes: btk:BT9727_1808

6. N-Acetyl-D-glucosamine-6-phosphate amidohydrolase (rxn01484_c), EC 3.5.1.25
   H2O + N-Acetyl-D-glucosamine 6-phosphate ⇌ Acetate + D-Glucosamine phosphate  (cytosol)
   Genes: ssah:HSISS4_00423

7. Glucosamine-Phosphate N-Acetyltransferase (rxn33205_c), EC 2.3.1.4
   Acetyl-CoA + D-Glucosamine phosphate → N-Acetyl-D-glucosamine 6-phosphate + CoA + H+  (cytosol)
   Genes: ncl:C5F47_02770

8. Phosphoglucosamine Mutase (rxn32450_c), EC 5.4.2.10
   D-Glucosamine phosphate ⇌ D-Glucosamine1-phosphate  (cytosol)
   Genes: ssah:HSISS4_00716

9. Glucosamine-1-Phosphate N-Acetyltransferase (rxn30020_c), EC 2.3.1.157
   D-Glucosamine1-phosphate + Acetyl-CoA → CoA + H+ + N-Acetyl-D-glucosamine1-phosphate  (cytosol)
   Genes: ssah:HSISS4_00481

10. Udp-N-Acetylglucosamine Diphosphorylase (rxn30068_c), EC 2.7.7.23
   N-Acetyl-D-glucosamine1-phosphate + UTP ⇌ PPi + UDP-N-acetylglucosamine  (cytosol)
   Genes: ssah:HSISS4_00481

11. Phosphoenolpyruvate:Udp-N-Acetyl-D-Glucosamine 1-Carboxyvinyl-Transferase (rxn00461_c), EC 2.5.1.7
   UDP-N-acetylglucosamine + Phosphoenolpyruvate → UDP-N-acetylglucosamine enolpyruvate + Phosphate  (cytosol)
   Genes: sox:TM7x_02965 or ssah:HSISS4_00824 or ssah:HSISS4_01465 or ssr:SALIVB_1154

12. UDP-N-acetyl-D-glucosamine 2-epimerase (rxn00297_c), EC 5.1.3.14
   UDP-N-acetylglucosamine ⇌ UDP-N-acetyl-D-mannosamine  (cytosol)
   Genes: ssr:SALIVB_1160

13. D-Glucosamine-6-Phosphate Aminohydrolase (Ketol Isomerizing) (rxn15061_c), EC 3.5.99.6
   H2O + D-Glucosamine phosphate ⇌ NH3 + 6-O-phosphonato-beta-D-fructofuranose  (cytosol)
   Genes: ssah:HSISS4_00459